# Microbial metabolism in diverse environments - Acinetobacter baumannii AB0057 (part 2 of 2)
KEGG pathway abn01120
Organism: Acinetobacter baumannii AB0057 (Prokaryotes > Bacteria > other Gammaproteobacteria > Acinetobacter)
Derived from the reference map by orthology, which does not show that the pathway is active here.

## Further reactions
  Isocitrate <=> Glyoxylate. Isocitrate <=> Succinate + Glyoxylate (R00479, EC 4.1.3.1). Catalysed by isocitrate/methylisocitrate lyase: AB57_1087.
  3-Phospho-D-glycerate <=> 3-Phosphonooxypyruvate. 3-Phospho-D-glycerate + NAD+ <=> 3-Phosphonooxypyruvate + NADH + H+ (R01513, EC 1.1.1.95). Catalysed by D-3-phosphoglycerate dehydrogenase / 2-oxoglutarate reductase: AB57_3607.
  D-Glyceraldehyde 3-phosphate <=> 3-Phospho-D-glycerate. D-Glyceraldehyde 3-phosphate + NADP+ + H2O <=> 3-Phospho-D-glycerate + NADPH + H+ (R01058, EC 1.2.1.9). Catalysed by glyceraldehyde-3-phosphate dehydrogenase (NADP+): AB57_0591.
  D-Ribose 5-phosphate <=> 5-Phospho-alpha-D-ribose 1-diphosphate. ATP + D-Ribose 5-phosphate <=> AMP + 5-Phospho-alpha-D-ribose 1-diphosphate (R01049, EC 2.7.6.1). Catalysed by ribose-phosphate pyrophosphokinase: AB57_0882, AB57_2115.
  L-Serine <=> O-Acetyl-L-serine. L-Serine + Acetyl-CoA <=> O-Acetyl-L-serine + CoA (R00586, EC 2.3.1.30). Catalysed by serine O-acetyltransferase: AB57_1640, AB57_1694.
  Hydrogen sulfide + O-Acetyl-L-serine <=> Acetate + L-Cysteine. O-Acetyl-L-serine + Hydrogen sulfide <=> L-Cysteine + Acetate (R00897, EC 2.5.1.47). Catalysed by cysteine synthase: AB57_0213.
  L-Serine <=> 5,10-Methylenetetrahydromethanopterin. L-Serine + 5,6,7,8-Tetrahydromethanopterin <=> 5,10-Methylenetetrahydromethanopterin + Glycine + H2O (R09099, EC 2.1.2.1). Catalysed by glycine hydroxymethyltransferase: glyA.
  2-Phospho-D-glycerate <=> 3-Phospho-D-glycerate (R01518, EC 5.4.2.12). Catalysed by 2,3-bisphosphoglycerate-independent phosphoglycerate mutase: AB57_0321.
  alpha-D-Glucose 6-phosphate <=> beta-D-Fructose 6-phosphate (R02740, EC 5.3.1.9). Catalysed by glucose-6-phosphate isomerase: gpi.
  Toluate <=> cis-1,2-Dihydroxy-4-methylcyclohexa-3,5-diene-1-carboxylate. Toluate + Oxygen + NADPH + H+ <=> cis-1,2-Dihydroxy-4-methylcyclohexa-3,5-diene-1-carboxylate + NADP+ (R05291, EC 1.14.12.-). Catalysed by benzoate/toluate 1,2-dioxygenase subunit alpha: AB57_1350; benzoate/toluate 1,2-dioxygenase subunit beta: AB57_1349; benzoate/toluate 1,2-dioxygenase reductase component: AB57_1348.
  cis-1,2-Dihydroxy-4-methylcyclohexa-3,5-diene-1-carboxylate <=> 4-Methylcatechol. cis-1,2-Dihydroxy-4-methylcyclohexa-3,5-diene-1-carboxylate + NADP+ <=> 4-Methylcatechol + CO2 + NADPH + H+ (R05293, EC 1.3.1.67). Catalysed by dihydroxycyclohexadiene carboxylate dehydrogenase: AB57_1347.
  4-Maleylacetoacetate <=> 4-Fumarylacetoacetate (R03181, EC 5.2.1.2). Catalysed by maleylacetoacetate isomerase: AB57_3868.
  3,4-Dihydroxybenzoate <=> 3-Carboxy-cis,cis-muconate. 3,4-Dihydroxybenzoate + Oxygen <=> 3-Carboxy-cis,cis-muconate (R01631, EC 1.13.11.3). Catalysed by protocatechuate 3,4-dioxygenase, alpha subunit: AB57_2218; protocatechuate 3,4-dioxygenase, beta subunit: AB57_2219.
  4-Hydroxybenzoate <=> 3,4-Dihydroxybenzoate. 4-Hydroxybenzoate + Oxygen + NADPH + H+ <=> 3,4-Dihydroxybenzoate + NADP+ + H2O (R01298, EC 1.14.13.2). Catalysed by p-hydroxybenzoate 3-monooxygenase: AB57_1566.
  Benzoate <=> (1R,6S)-1,6-Dihydroxycyclohexa-2,4-diene-1-carboxylate. Benzoate + NADPH + H+ + Oxygen <=> (1R,6S)-1,6-Dihydroxycyclohexa-2,4-diene-1-carboxylate + NADP+ (R05622, EC 1.14.12.10). Catalysed by benzoate/toluate 1,2-dioxygenase subunit alpha: AB57_1350; benzoate/toluate 1,2-dioxygenase subunit beta: AB57_1349; benzoate/toluate 1,2-dioxygenase reductase component: AB57_1348.
  S-(Hydroxymethyl)glutathione <=> S-Formylglutathione. S-(Hydroxymethyl)glutathione + NAD+ <=> S-Formylglutathione + NADH + H+ (R06983, EC 1.1.1.284). Catalysed by S-(hydroxymethyl)glutathione dehydrogenase / alcohol dehydrogenase: AB57_2002.
  S-Formylglutathione <=> Formate. S-Formylglutathione + H2O <=> Formate + Glutathione (R00527, EC 3.1.2.12). Catalysed by S-formylglutathione hydrolase: AB57_0751.
  D-Gluconic acid <=> 6-Phospho-D-gluconate. ATP + D-Gluconic acid <=> ADP + 6-Phospho-D-gluconate (R01737, EC 2.7.1.12). Catalysed by gluconokinase: AB57_0590.
  D-Gluconic acid <=> 2-Keto-D-gluconic acid. D-Gluconic acid + NADP+ <=> 2-Keto-D-gluconic acid + NADPH + H+ (R01739, EC 1.1.1.215). Catalysed by glyoxylate/hydroxypyruvate/2-ketogluconate reductase: AB57_2604.
  L-Aspartate 4-semialdehyde <=> (2S,4S)-4-Hydroxy-2,3,4,5-tetrahydrodipicolinate. L-Aspartate 4-semialdehyde + Pyruvate <=> (2S,4S)-4-Hydroxy-2,3,4,5-tetrahydrodipicolinate + H2O (R10147, EC 4.3.3.7). Catalysed by 4-hydroxy-tetrahydrodipicolinate synthase: AB57_0240, AB57_0983, AB57_3876.
  L-2,4-Diaminobutanoate <=> 1,3-Diaminopropane. L-2,4-Diaminobutanoate <=> 1,3-Diaminopropane + CO2 (R07650, EC 4.1.1.86). Catalysed by L-2,4-diaminobutyrate decarboxylase: AB57_2880.
  3-Hydroxypimeloyl-CoA <=> 3-Oxopimeloyl-CoA. 3-Hydroxypimeloyl-CoA + NAD+ <=> 3-Oxopimeloyl-CoA + NADH + H+ (R05305, EC 1.1.1.35). Catalysed by 3-hydroxyacyl-CoA dehydrogenase / enoyl-CoA hydratase / 3-hydroxybutyryl-CoA epimerase: AB57_3357; 3-hydroxyacyl-CoA dehydrogenase / enoyl-CoA hydratase / 3-hydroxybutyryl-CoA epimerase / enoyl-CoA isomerase: AB57_0387.
  3-Oxopimeloyl-CoA <=> Glutaryl-CoA. 3-Oxopimeloyl-CoA + CoA <=> Glutaryl-CoA + Acetyl-CoA (R05586, EC 2.3.1.16). Catalysed by acetyl-CoA acyltransferase: fadA.
  Xanthine <=> Urate. Xanthine + NAD+ + H2O <=> Urate + NADH + H+ (R02103, EC 1.17.1.4). Catalysed by xanthine dehydrogenase small subunit: AB57_2794; xanthine dehydrogenase large subunit: AB57_2793.
  5-Hydroxyisourate <=> 5-Hydroxy-2-oxo-4-ureido-2,5-dihydro-1H-imidazole-5-carboxylate. 5-Hydroxyisourate + H2O <=> 5-Hydroxy-2-oxo-4-ureido-2,5-dihydro-1H-imidazole-5-carboxylate (R06601, EC 3.5.2.17). Catalysed by 5-hydroxyisourate hydrolase: AB57_2553, AB57_3803.
  5-Hydroxy-2-oxo-4-ureido-2,5-dihydro-1H-imidazole-5-carboxylate <=> (S)-Allantoin. 5-Hydroxy-2-oxo-4-ureido-2,5-dihydro-1H-imidazole-5-carboxylate <=> (S)-Allantoin + CO2 (R06604, EC 4.1.1.97). Catalysed by 2-oxo-4-hydroxy-4-carboxy-5-ureidoimidazoline decarboxylase: AB57_3802.
  (S)-Allantoin <=> Allantoate. (S)-Allantoin + H2O <=> Allantoate (R02425, EC 3.5.2.5). Catalysed by allantoinase: AB57_3801.
  Allantoate <=> (S)-Ureidoglycolate + Urea. Allantoate + H2O <=> (S)-Ureidoglycolate + Urea (R02422, EC 3.5.3.4). Catalysed by allantoicase: AB57_3807.
  Urea <=> HCO3- + Ammonia. Urea + 2 H2O <=> HCO3- + 2 Ammonia (R13420, EC 3.5.1.5). Catalysed by urease subunit alpha: AB57_1094; urease subunit beta: AB57_1093; urease subunit gamma: AB57_1092.
  Ammonia <=> L-Glutamine. ATP + L-Glutamate + Ammonia <=> ADP + Orthophosphate + L-Glutamine (R00253, EC 6.3.1.2). Catalysed by glutamine synthetase: AB57_2783.
  (S)-Allantoin <=> (R)(-)-Allantoin (R03925, EC 5.1.99.3). Catalysed by allantoin racemase: AB57_1678.
  Urate <=> 5-Hydroxyisourate. Urate + NADH + H+ + Oxygen <=> 5-Hydroxyisourate + NAD+ + H2O (R09514, EC 1.14.13.113). Catalysed by FAD-dependent urate hydroxylase: AB57_3806.
  Acrylic acid <=> Acrylamide. Acrylic acid + Ammonia <=> Acrylamide + H2O (R05551, EC 3.5.1.4). Catalysed by amidase: AB57_2199.
  3'-Phosphoadenylyl sulfate <=> Adenylyl sulfate. 3'-Phosphoadenylyl sulfate + H2O <=> Adenylyl sulfate + Orthophosphate (R00508, EC 3.1.3.7). Catalysed by 3'(2'), 5'-bisphosphate nucleotidase: AB57_1840.
  O-Succinyl-L-homoserine + Hydrogen sulfide <=> L-Homocysteine + Succinate (R01288, EC 2.5.1.-). Catalysed by O-succinylhomoserine sulfhydrylase: AB57_1907.
  Hydrogen sulfide <=> Polysulfide. n Hydrogen sulfide + n Quinone <=> Polysulfide + n Hydroquinone (R10152, EC 1.8.5.4). Catalysed by sulfide:quinone oxidoreductase: AB57_1937.
  3-Oxoadipate <=> 3-Oxoadipyl-CoA. Succinyl-CoA + 3-Oxoadipate <=> Succinate + 3-Oxoadipyl-CoA (R02990, EC 2.8.3.6). Catalysed by 3-oxoadipate CoA-transferase, alpha subunit: AB57_1588, AB57_2182, AB57_2226; 3-oxoadipate CoA-transferase, beta subunit: AB57_1589, AB57_2183, AB57_2225.
  Thiosulfate <=> Sulfite. Thiosulfate + Cyanide ion <=> Sulfite + Thiocyanate (R01931, EC 2.8.1.1). Catalysed by thiosulfate/3-mercaptopyruvate sulfurtransferase: AB57_3831.
  D-Glucose 1-phosphate <=> UDP-glucose. UTP + D-Glucose 1-phosphate <=> Diphosphate + UDP-glucose (R00289, EC 2.7.7.9). Catalysed by UTP--glucose-1-phosphate uridylyltransferase: galU (AB57_06150).
  UDP-glucose <=> UDP-glucuronate. UDP-glucose + H2O + 2 NAD+ <=> UDP-glucuronate + 2 NADH + 2 H+ (R00286, EC 1.1.1.22). Catalysed by UDPglucose 6-dehydrogenase: ugd (AB57_06155).
  O-Phospho-L-serine <=> L-Serine. O-Phospho-L-serine + H2O <=> L-Serine + Orthophosphate (R00582, EC 3.1.3.3). Catalysed by phosphoserine phosphatase: AB57_3836; phosphoserine / homoserine phosphotransferase: AB57_3275.
  (R)-Lactate <=> Pyruvate. (R)-Lactate + NAD+ <=> Pyruvate + NADH + H+ (R00704, EC 1.1.1.28). Catalysed by D-lactate dehydrogenase (quinone): AB57_0119.
  Ethanol <=> Acetaldehyde. Ethanol + NADP+ <=> Acetaldehyde + NADPH + H+ (R00746, EC 1.1.1.2). Catalysed by alcohol/geraniol dehydrogenase (NADP+): AB57_3891.
  Ethanol <=> Acetaldehyde. Ethanol + NAD+ <=> Acetaldehyde + NADH + H+ (R00754, EC 1.1.1.1). Catalysed by alcohol dehydrogenase: AB57_2374, AB57_3141; S-(hydroxymethyl)glutathione dehydrogenase / alcohol dehydrogenase: AB57_2002; alcohol dehydrogenase: AB57_2430.
  D-Fructose 1-phosphate <=> Glycerone phosphate. D-Fructose 1-phosphate <=> Glycerone phosphate + D-Glyceraldehyde (R02568, EC 4.1.2.13). Catalysed by fructose-bisphosphate aldolase, class II: AB57_1789.
  alpha-D-Glucose <=> beta-D-Glucose (R01602, EC 5.1.3.3). Catalysed by aldose 1-epimerase: AB57_1041.
  D-Glucose 1-phosphate <=> alpha-D-Glucose 6-phosphate (R00959, EC 5.4.2.2). Catalysed by phosphomannomutase / phosphoglucomutase: AB57_0935.
  Butanoyl-CoA <=> Crotonoyl-CoA. Butanoyl-CoA + FAD <=> FADH2 + Crotonoyl-CoA (R01175, EC 1.3.8.1). Catalysed by butyryl-CoA dehydrogenase: AB57_0147.
  Cholesterol <=> Cholest-4-en-3-one. Cholesterol + Oxygen <=> Cholest-4-en-3-one + Hydrogen peroxide (R01459, EC 1.1.3.6). Catalysed by cholesterol oxidase: AB57_1203.
  Pyridoxamine <=> Pyridoxal. Pyridoxamine + H2O + Oxygen <=> Pyridoxal + Ammonia + Hydrogen peroxide (R01710, EC 1.4.3.5). Catalysed by pyridoxamine 5'-phosphate oxidase: AB57_3768.
  Pyridoxine <=> Pyridoxal. Pyridoxine + Oxygen <=> Pyridoxal + Hydrogen peroxide (R01711, EC 1.4.3.5). Catalysed by pyridoxamine 5'-phosphate oxidase: AB57_3768.
  L-Homoserine <=> O-Phospho-L-homoserine. ATP + L-Homoserine <=> ADP + O-Phospho-L-homoserine (R01771, EC 2.7.1.39). Catalysed by phosphoserine / homoserine phosphotransferase: AB57_3275; homoserine kinase type II: AB57_3692.
  O-Phospho-L-homoserine <=> L-Threonine. O-Phospho-L-homoserine + H2O <=> L-Threonine + Orthophosphate (R01466, EC 4.2.3.1). Catalysed by threonine synthase: AB57_0327.
  L-Homoserine <=> L-Aspartate 4-semialdehyde. L-Homoserine + NAD+ <=> L-Aspartate 4-semialdehyde + NADH + H+ (R01773, EC 1.1.1.3). Catalysed by homoserine dehydrogenase: AB57_0328, AB57_1939.
  L-Homoserine <=> L-Aspartate 4-semialdehyde. L-Homoserine + NADP+ <=> L-Aspartate 4-semialdehyde + NADPH + H+ (R01775, EC 1.1.1.3). Catalysed by homoserine dehydrogenase: AB57_0328, AB57_1939.
  L-Homoserine <=> O-Succinyl-L-homoserine. Succinyl-CoA + L-Homoserine <=> CoA + O-Succinyl-L-homoserine (R01777, EC 2.3.1.46). Catalysed by homoserine O-acetyltransferase/O-succinyltransferase: AB57_0575.
  N-Succinyl-LL-2,6-diaminoheptanedioate <=> LL-2,6-Diaminoheptanedioate. N-Succinyl-LL-2,6-diaminoheptanedioate + H2O <=> Succinate + LL-2,6-Diaminoheptanedioate (R02734, EC 3.5.1.18). Catalysed by succinyl-diaminopimelate desuccinylase: AB57_3307.
  LL-2,6-Diaminoheptanedioate <=> meso-2,6-Diaminoheptanedioate (R02735, EC 5.1.1.7). Catalysed by diaminopimelate epimerase: AB57_3043.
  meso-2,6-Diaminoheptanedioate <=> L-Lysine. meso-2,6-Diaminoheptanedioate <=> L-Lysine + CO2 (R00451, EC 4.1.1.20). Catalysed by diaminopimelate decarboxylase: AB57_3044.
  4-Hydroxy-3-methoxy-benzaldehyde <=> Vanillate. 4-Hydroxy-3-methoxy-benzaldehyde + NAD+ + H2O <=> Vanillate + NADH + H+ (R05699, EC 1.2.1.67). Catalysed by vanillin dehydrogenase: AB57_1194.
  Vanillate <=> 3,4-Dihydroxybenzoate. Vanillate + Oxygen + NADH + H+ <=> 3,4-Dihydroxybenzoate + NAD+ + H2O + Formaldehyde (R05274, EC 1.14.13.82). Catalysed by vanillate monooxygenase: AB57_1200; vanillate monooxygenase ferredoxin subunit: AB57_1199.
  L-Fuculose 1-phosphate <=> (S)-Lactaldehyde + Glycerone phosphate. L-Fuculose 1-phosphate <=> Glycerone phosphate + (S)-Lactaldehyde (R02262, EC 4.1.2.17). Catalysed by L-fuculose-phosphate aldolase: AB57_0241.
  D-Fructose <=> D-Fructose 1-phosphate. Protein N(pi)-phospho-L-histidine + D-Fructose <=> Protein histidine + D-Fructose 1-phosphate (R03232, EC 2.7.1.202). Catalysed by fructose PTS system EIIBC or EIIC component: AB57_2287.
  2-Carboxy-2,5-dihydro-5-oxofuran-2-acetate <=> 3-Carboxy-cis,cis-muconate (R03307, EC 5.5.1.2). Catalysed by 3-carboxy-cis,cis-muconate cycloisomerase: AB57_2223.
  2-Carboxy-2,5-dihydro-5-oxofuran-2-acetate <=> 2-Oxo-2,3-dihydrofuran-5-acetate. 2-Carboxy-2,5-dihydro-5-oxofuran-2-acetate <=> 2-Oxo-2,3-dihydrofuran-5-acetate + CO2 (R03470, EC 4.1.1.44). Catalysed by 4-carboxymuconolactone decarboxylase: AB57_1562, AB57_2220, AB57_2765.
  Geraniol <=> Geranial. Geraniol + NADP+ <=> Geranial + NADPH + H+ (R03581, EC 1.1.1.183). Catalysed by alcohol/geraniol dehydrogenase (NADP+): AB57_3891.
  Geranoyl-CoA <=> 3-(4-Methylpent-3-en-1-yl)pent-2-enedioyl-CoA. ATP + Geranoyl-CoA + HCO3- <=> ADP + Orthophosphate + 3-(4-Methylpent-3-en-1-yl)pent-2-enedioyl-CoA (R03494, EC 6.4.1.5). Catalysed by geranyl-CoA carboxylase alpha subunit: AB57_3456; geranyl-CoA carboxylase beta subunit: AB57_3459.
  3-(4-Methylpent-3-en-1-yl)pent-2-enedioyl-CoA <=> 3-Hydroxy-3-(4-methylpent-3-en-1-yl)glutaryl-CoA. 3-Hydroxy-3-(4-methylpent-3-en-1-yl)glutaryl-CoA <=> 3-(4-Methylpent-3-en-1-yl)pent-2-enedioyl-CoA + H2O (R03493, EC 4.2.1.57). Catalysed by isohexenylglutaconyl-CoA hydratase: AB57_3457.
  3-Hydroxy-3-(4-methylpent-3-en-1-yl)glutaryl-CoA <=> 7-Methyl-3-oxo-6-octenoyl-CoA. 3-Hydroxy-3-(4-methylpent-3-en-1-yl)glutaryl-CoA <=> 7-Methyl-3-oxo-6-octenoyl-CoA + Acetate (R08090, EC 4.1.3.4). Catalysed by hydroxymethylglutaryl-CoA lyase: AB57_1547, AB57_1597.
  7-Methyl-3-oxo-6-octenoyl-CoA <=> 5-Methylhex-4-enoyl-CoA + Acetyl-CoA. 7-Methyl-3-oxo-6-octenoyl-CoA + CoA <=> 5-Methylhex-4-enoyl-CoA + Acetyl-CoA (R08091, EC 2.3.1.16). Catalysed by acetyl-CoA acyltransferase: fadA.
  (2E)-5-Methylhexa-2,4-dienoyl-CoA <=> 3-Hydroxy-5-methylhex-4-enoyl-CoA. (2E)-5-Methylhexa-2,4-dienoyl-CoA + H2O <=> 3-Hydroxy-5-methylhex-4-enoyl-CoA (R08093, EC 4.2.1.17). Catalysed by enoyl-CoA hydratase: AB57_0148, AB57_1524, AB57_1585; 3-hydroxyacyl-CoA dehydrogenase / enoyl-CoA hydratase / 3-hydroxybutyryl-CoA epimerase: AB57_3357; 3-hydroxyacyl-CoA dehydrogenase / enoyl-CoA hydratase / 3-hydroxybutyryl-CoA epimerase / enoyl-CoA isomerase: AB57_0387.
  3-Hydroxy-5-methylhex-4-enoyl-CoA <=> 5-Methyl-3-oxo-4-hexenoyl-CoA. 3-Hydroxy-5-methylhex-4-enoyl-CoA + NAD+ <=> 5-Methyl-3-oxo-4-hexenoyl-CoA + NADH + H+ (R08094, EC 1.1.1.35). Catalysed by 3-hydroxyacyl-CoA dehydrogenase / enoyl-CoA hydratase / 3-hydroxybutyryl-CoA epimerase: AB57_3357; 3-hydroxyacyl-CoA dehydrogenase / enoyl-CoA hydratase / 3-hydroxybutyryl-CoA epimerase / enoyl-CoA isomerase: AB57_0387.
  5-Methyl-3-oxo-4-hexenoyl-CoA <=> 3-Methylcrotonyl-CoA. 5-Methyl-3-oxo-4-hexenoyl-CoA + CoA <=> 3-Methylcrotonyl-CoA + Acetyl-CoA (R08095, EC 2.3.1.16). Catalysed by acetyl-CoA acyltransferase: fadA.
  2-Aminoethylphosphonate <=> Phosphonoacetaldehyde. 2-Aminoethylphosphonate + Pyruvate <=> Phosphonoacetaldehyde + L-Alanine (R04152, EC 2.6.1.37). Catalysed by 2-aminoethylphosphonate-pyruvate transaminase: AB57_1572.
  O-Phospho-L-serine <=> 3-Phosphonooxypyruvate. O-Phospho-L-serine + 2-Oxoglutarate <=> 3-Phosphonooxypyruvate + L-Glutamate (R04173, EC 2.6.1.52). Catalysed by phosphoserine aminotransferase: AB57_3027.
  2,3,4,5-Tetrahydrodipicolinate <=> (2S,4S)-4-Hydroxy-2,3,4,5-tetrahydrodipicolinate. 2,3,4,5-Tetrahydrodipicolinate + NAD+ + H2O <=> (2S,4S)-4-Hydroxy-2,3,4,5-tetrahydrodipicolinate + NADH + H+ (R04198, EC 1.17.1.8). Catalysed by 4-hydroxy-tetrahydrodipicolinate reductase: AB57_3899.
  2,3,4,5-Tetrahydrodipicolinate <=> (2S,4S)-4-Hydroxy-2,3,4,5-tetrahydrodipicolinate. 2,3,4,5-Tetrahydrodipicolinate + NADP+ + H2O <=> (2S,4S)-4-Hydroxy-2,3,4,5-tetrahydrodipicolinate + NADPH + H+ (R04199, EC 1.17.1.8). Catalysed by 4-hydroxy-tetrahydrodipicolinate reductase: AB57_3899.
  3-Chloro-cis,cis-muconate <=> Protoanemonin. 3-Chloro-cis,cis-muconate <=> Protoanemonin + Hydrochloric acid + CO2 (R05390, EC 5.5.1.1). Catalysed by muconate cycloisomerase: AB57_2179.
  Protoanemonin <=> cis-Acetylacrylate. Protoanemonin + H2O <=> cis-Acetylacrylate (R05510, EC 3.1.1.45). Catalysed by carboxymethylenebutenolidase: AB57_1970.
  2,3,4,5-Tetrahydrodipicolinate <=> N-Succinyl-2-L-amino-6-oxoheptanedioate. Succinyl-CoA + 2,3,4,5-Tetrahydrodipicolinate + H2O <=> CoA + N-Succinyl-2-L-amino-6-oxoheptanedioate (R04365, EC 2.3.1.117). Catalysed by 2,3,4,5-tetrahydropyridine-2,6-dicarboxylate N-succinyltransferase: AB57_2980.
  N-Succinyl-LL-2,6-diaminoheptanedioate <=> N-Succinyl-2-L-amino-6-oxoheptanedioate. N-Succinyl-LL-2,6-diaminoheptanedioate + 2-Oxoglutarate <=> N-Succinyl-2-L-amino-6-oxoheptanedioate + L-Glutamate (R04475, EC 2.6.1.17). Catalysed by acetylornithine/N-succinyldiaminopimelate aminotransferase: AB57_2274; N-succinyldiaminopimelate aminotransferase: AB57_1704.
  cis-4-Carboxymethylenebut-2-en-4-olide <=> 2-Maleylacetate. cis-4-Carboxymethylenebut-2-en-4-olide + H2O <=> 2-Maleylacetate (R03893, EC 3.1.1.45). Catalysed by carboxymethylenebutenolidase: AB57_1970.
  Chloroacetaldehyde <=> Chloroacetic acid. Chloroacetaldehyde + NAD+ + H2O <=> Chloroacetic acid + NADH + H+ (R05286, EC 1.2.1.3). Catalysed by aldehyde dehydrogenase (NAD+): AB57_2840.
  4-Methylmuconolactone <=> 3-Methyl-cis,cis-hexadienedioate (R05300, EC 5.5.1.1). Catalysed by muconate cycloisomerase: AB57_2179.
  trans-3-Chloro-2-propene-1-ol <=> trans-3-Chloroallyl aldehyde. trans-3-Chloro-2-propene-1-ol + NAD+ <=> trans-3-Chloroallyl aldehyde + NADH + H+ (R05233, EC 1.1.1.1). Catalysed by alcohol dehydrogenase: AB57_2374, AB57_3141; S-(hydroxymethyl)glutathione dehydrogenase / alcohol dehydrogenase: AB57_2002; alcohol dehydrogenase: AB57_2430.
  trans-3-Chloroallyl aldehyde <=> trans-3-Chloroacrylic acid. trans-3-Chloroallyl aldehyde + H2O <=> trans-3-Chloroacrylic acid + 2 H+ (R05237, EC 1.2.1.3). Catalysed by aldehyde dehydrogenase (NAD+): AB57_2840.
  cis-3-Chloro-2-propene-1-ol <=> cis-3-Chloroallyl aldehyde. cis-3-Chloro-2-propene-1-ol + NAD+ <=> cis-3-Chloroallyl aldehyde + NADH + H+ (R05234, EC 1.1.1.1). Catalysed by alcohol dehydrogenase: AB57_2374, AB57_3141; S-(hydroxymethyl)glutathione dehydrogenase / alcohol dehydrogenase: AB57_2002; alcohol dehydrogenase: AB57_2430.
  cis-3-Chloroallyl aldehyde <=> cis-3-Chloroacrylic acid. cis-3-Chloroallyl aldehyde + H2O <=> cis-3-Chloroacrylic acid + 2 H+ (R05238, EC 1.2.1.3). Catalysed by aldehyde dehydrogenase (NAD+): AB57_2840.
  Phenylacetaldehyde <=> Phenylacetic acid. Phenylacetaldehyde + NAD+ + H2O <=> Phenylacetic acid + NADH + H+ (R02536, EC 1.2.1.39). Catalysed by phenylacetaldehyde dehydrogenase: AB57_2187.
  Benzoylacetyl-CoA <=> Benzoyl-CoA. Benzoylacetyl-CoA + CoA <=> Benzoyl-CoA + Acetyl-CoA (R05506, EC 2.3.1.16). Catalysed by acetyl-CoA acyltransferase: fadA.
  Phenylpropanoate <=> cis-3-(Carboxy-ethyl)-3,5-cyclo-hexadiene-1,2-diol. Phenylpropanoate + Oxygen + NADH + H+ <=> cis-3-(Carboxy-ethyl)-3,5-cyclo-hexadiene-1,2-diol + NAD+ (R06782, EC 1.14.12.19). Catalysed by 3-phenylpropionate/trans-cinnamate dioxygenase ferredoxin reductase component: AB57_1026.
  4-Chlorocatechol <=> 3-Chloro-cis,cis-muconate. 4-Chlorocatechol + Oxygen <=> 3-Chloro-cis,cis-muconate (R04258, EC 1.13.11.1). Catalysed by catechol 1,2-dioxygenase: AB57_2181.
  cis-2-Chloro-4-carboxymethylenebut-2-en-1,4-olide <=> 2-Chloromaleylacetate. cis-2-Chloro-4-carboxymethylenebut-2-en-1,4-olide + H2O <=> 2-Chloromaleylacetate (R05511, EC 3.1.1.45). Catalysed by carboxymethylenebutenolidase: AB57_1970.
  trans-4-Carboxymethylenebut-2-en-4-olide <=> 2-Maleylacetate. trans-4-Carboxymethylenebut-2-en-4-olide + H2O <=> 2-Maleylacetate (R06838, EC 3.1.1.45). Catalysed by carboxymethylenebutenolidase: AB57_1970.
  Urea-1-carboxylate <=> CO2. Urea-1-carboxylate + H2O <=> 2 CO2 + 2 Ammonia (R00005, EC 3.5.1.54). Catalysed by allophanate hydrolase: AB57_1472.
  Ferulate <=> Feruloyl-CoA. Ferulate + CoA + ATP <=> Feruloyl-CoA + Products of ATP breakdown (R05744, EC 6.2.1.34). Catalysed by trans-feruloyl-CoA synthase: AB57_1193.
  2,5-Dichloro-carboxymethylenebut-2-en-4-olide <=> 2,5-Dichloro-4-oxohex-2-enedioate. 2,5-Dichloro-carboxymethylenebut-2-en-4-olide + H2O <=> 2,5-Dichloro-4-oxohex-2-enedioate (R06835, EC 3.1.1.45). Catalysed by carboxymethylenebutenolidase: AB57_1970.
  1-Hydroxymethylnaphthalene <=> 1-Naphthaldehyde. 1-Hydroxymethylnaphthalene + NAD+ <=> 1-Naphthaldehyde + NADH + H+ (R06917, EC 1.1.1.1). Catalysed by alcohol dehydrogenase: AB57_2374, AB57_3141; S-(hydroxymethyl)glutathione dehydrogenase / alcohol dehydrogenase: AB57_2002; alcohol dehydrogenase: AB57_2430.
  (2-Naphthyl)methanol <=> 2-Naphthaldehyde. (2-Naphthyl)methanol + NAD+ <=> 2-Naphthaldehyde + NADH + H+ (R06927, EC 1.1.1.1). Catalysed by alcohol dehydrogenase: AB57_2374, AB57_3141; S-(hydroxymethyl)glutathione dehydrogenase / alcohol dehydrogenase: AB57_2002; alcohol dehydrogenase: AB57_2430.
  2-Phenylacetamide <=> Phenylacetic acid. 2-Phenylacetamide + H2O <=> Phenylacetic acid + Ammonia (R02540, EC 3.5.1.4). Catalysed by amidase: AB57_2199.
  Thiobenzamide <=> Thiobenzamide S-oxide. Thiobenzamide + Oxygen + NADPH + H+ <=> Thiobenzamide S-oxide + NADP+ + H2O (R07836, EC 1.14.13.-). Catalysed by monooxygenase: AB57_2078, AB57_3503.
  Thiobenzamide S-oxide <=> Thiobenzamide S,S-dioxide. Thiobenzamide S-oxide + NADPH + H+ + Oxygen <=> Thiobenzamide S,S-dioxide + NADP+ + H2O (R07837, EC 1.14.13.-). Catalysed by monooxygenase: AB57_2078, AB57_3503.
  Benzamide <=> Benzoate. Benzamide + H2O <=> Benzoate + Ammonia (R05590, EC 3.5.1.4). Catalysed by amidase: AB57_2199.
  Trinitrotoluene <=> 4-Hydroxylamino-2,6-dinitrotoluene. Trinitrotoluene + 2 NADPH + 2 H+ <=> 4-Hydroxylamino-2,6-dinitrotoluene + 2 NADP+ + H2O (R08014, EC 1.-.-.-). Catalysed by nitroreductase / dihydropteridine reductase: AB57_2444.
  Trinitrotoluene <=> 4-Hydroxylamino-2,6-dinitrotoluene. Trinitrotoluene + 2 NADH + 2 H+ <=> 4-Hydroxylamino-2,6-dinitrotoluene + 2 NAD+ + H2O (R08017, EC 1.-.-.-). Catalysed by nitroreductase / dihydropteridine reductase: AB57_2444.
  Trinitrotoluene <=> 2-Hydroxylamino-4,6-dinitrotoluene. Trinitrotoluene + 2 NADH + 2 H+ <=> 2-Hydroxylamino-4,6-dinitrotoluene + 2 NAD+ + H2O (R08042, EC 1.-.-.-). Catalysed by nitroreductase / dihydropteridine reductase: AB57_2444.
  Nerol <=> cis-Citral. Nerol + NADP+ <=> cis-Citral + NADPH + H+ (R08083, EC 1.1.1.183). Catalysed by alcohol/geraniol dehydrogenase (NADP+): AB57_3891.
  Links (R)-(+)-Citronellal and Citronellate. (R)-(+)-Citronellal + NAD+ + H2O <=> Citronellate + NADH + H+ (R08087, EC 1.2.1.-). Catalysed by citronellol/citronellal dehydrogenase: AB57_3460.
  Citronellate <=> Citronellyl-CoA. Citronellate + CoA + ATP <=> Citronellyl-CoA + AMP + Diphosphate (R08088, EC 6.2.1.-). Catalysed by citronellyl-CoA synthetase: AB57_0477.
  Citronellyl-CoA <=> Geranoyl-CoA. Citronellyl-CoA + Acceptor <=> Geranoyl-CoA + Reduced acceptor (R08089, EC 1.3.99.-). Catalysed by citronellyl-CoA dehydrogenase: AB57_3458.
  Links (S)-(-)-Citronellal and Citronellate. (S)-(-)-Citronellal + NAD+ + H2O <=> Citronellate + NADH + H+ (R08096, EC 1.2.1.-). Catalysed by citronellol/citronellal dehydrogenase: AB57_3460.
  2-Fluorobenzoate <=> 2-Fluorocyclohexadiene-cis,cis-1,2-diol-1-carboxylate. 2-Fluorobenzoate + NADH + H+ + Oxygen <=> 2-Fluorocyclohexadiene-cis,cis-1,2-diol-1-carboxylate + NAD+ (R08100, EC 1.14.12.10). Catalysed by benzoate/toluate 1,2-dioxygenase subunit alpha: AB57_1350; benzoate/toluate 1,2-dioxygenase subunit beta: AB57_1349; benzoate/toluate 1,2-dioxygenase reductase component: AB57_1348.
  2-Fluorobenzoate <=> 6-Fluorocyclohexadiene-cis,cis-1,2-diol-1-carboxylate. 2-Fluorobenzoate + NADH + H+ + Oxygen <=> 6-Fluorocyclohexadiene-cis,cis-1,2-diol-1-carboxylate + NAD+ (R08101, EC 1.14.12.10). Catalysed by benzoate/toluate 1,2-dioxygenase subunit alpha: AB57_1350; benzoate/toluate 1,2-dioxygenase subunit beta: AB57_1349; benzoate/toluate 1,2-dioxygenase reductase component: AB57_1348.
  3-Fluorocatechol <=> 2-Fluoro-cis,cis-muconate. 3-Fluorocatechol + Oxygen <=> 2-Fluoro-cis,cis-muconate (R08114, EC 1.13.11.1). Catalysed by catechol 1,2-dioxygenase: AB57_2181.
  5-Fluoromuconolactone <=> 2-Maleylacetate. 5-Fluoromuconolactone + H2O <=> 2-Maleylacetate + Hydrofluoric acid (R08120, EC 3.1.1.45). Catalysed by carboxymethylenebutenolidase: AB57_1970.
  4-Fluorocatechol <=> 3-Fluoro-cis,cis-muconate. 4-Fluorocatechol + Oxygen <=> 3-Fluoro-cis,cis-muconate (R08115, EC 1.13.11.1). Catalysed by catechol 1,2-dioxygenase: AB57_2181.
  3-Fluoro-cis,cis-muconate <=> 4-Fluoromuconolactone (R08116, EC 5.5.1.1). Catalysed by muconate cycloisomerase: AB57_2179.
  4-Fluoromuconolactone <=> 2-Maleylacetate. 4-Fluoromuconolactone + H2O <=> 2-Maleylacetate + Hydrofluoric acid (R08121, EC 3.1.1.45). Catalysed by carboxymethylenebutenolidase: AB57_1970.
  3-Fluorobenzoate <=> 3-Fluorocyclohexadiene-cis,cis-1,2-diol-1-carboxylate. 3-Fluorobenzoate + NADH + Oxygen + H+ <=> 3-Fluorocyclohexadiene-cis,cis-1,2-diol-1-carboxylate + NAD+ (R08108, EC 1.14.12.10). Catalysed by benzoate/toluate 1,2-dioxygenase subunit alpha: AB57_1350; benzoate/toluate 1,2-dioxygenase subunit beta: AB57_1349; benzoate/toluate 1,2-dioxygenase reductase component: AB57_1348.
  3-Fluorocyclohexadiene-cis,cis-1,2-diol-1-carboxylate <=> 3-Fluorocatechol. 3-Fluorocyclohexadiene-cis,cis-1,2-diol-1-carboxylate + NAD+ <=> 3-Fluorocatechol + NADH + CO2 + H+ (R08111, EC 1.3.1.25). Catalysed by dihydroxycyclohexadiene carboxylate dehydrogenase: AB57_1347.
  3-Fluorobenzoate <=> 5-Fluorocyclohexadiene-cis,cis-1,2-diol-1-carboxylate. 3-Fluorobenzoate + NADH + H+ + Oxygen <=> 5-Fluorocyclohexadiene-cis,cis-1,2-diol-1-carboxylate + NAD+ (R08109, EC 1.14.12.10). Catalysed by benzoate/toluate 1,2-dioxygenase subunit alpha: AB57_1350; benzoate/toluate 1,2-dioxygenase subunit beta: AB57_1349; benzoate/toluate 1,2-dioxygenase reductase component: AB57_1348.
  5-Fluorocyclohexadiene-cis,cis-1,2-diol-1-carboxylate <=> 4-Fluorocatechol. 5-Fluorocyclohexadiene-cis,cis-1,2-diol-1-carboxylate + NAD+ <=> 4-Fluorocatechol + NADH + CO2 + H+ (R08112, EC 1.3.1.25). Catalysed by dihydroxycyclohexadiene carboxylate dehydrogenase: AB57_1347.
  4-Fluorobenzoate <=> 4-Fluorocyclohexadiene-cis,cis-1,2-diol-1-carboxylate. 4-Fluorobenzoate + NADH + H+ + Oxygen <=> 4-Fluorocyclohexadiene-cis,cis-1,2-diol-1-carboxylate + NAD+ (R08110, EC 1.14.12.10). Catalysed by benzoate/toluate 1,2-dioxygenase subunit alpha: AB57_1350; benzoate/toluate 1,2-dioxygenase subunit beta: AB57_1349; benzoate/toluate 1,2-dioxygenase reductase component: AB57_1348.
  4-Fluorocyclohexadiene-cis,cis-1,2-diol-1-carboxylate <=> 4-Fluorocatechol. 4-Fluorocyclohexadiene-cis,cis-1,2-diol-1-carboxylate + NAD+ <=> 4-Fluorocatechol + NADH + CO2 + H+ (R08113, EC 1.3.1.25). Catalysed by dihydroxycyclohexadiene carboxylate dehydrogenase: AB57_1347.
  L-Fucose <=> L-Fucono-1,5-lactone. L-Fucose + NAD+ <=> L-Fucono-1,5-lactone + NADH + H+ (R08926, EC 1.1.1.122). Catalysed by D-threo-aldose 1-dehydrogenase: AB57_2577.
  Tetrachlorocatechol <=> Tetrachloro-cis,cis-muconate. Tetrachlorocatechol + Oxygen <=> Tetrachloro-cis,cis-muconate (R09134, EC 1.13.11.1). Catalysed by catechol 1,2-dioxygenase: AB57_2181.
  2,3,5-Trichlorodienelactone <=> 2,3,5-Trichloromaleylacetate. 2,3,5-Trichlorodienelactone + H2O <=> 2,3,5-Trichloromaleylacetate (R09136, EC 3.1.1.45). Catalysed by carboxymethylenebutenolidase: AB57_1970.
  3-Chloro-2-methyldienelactone <=> 3-Chloro-2-methylmaleylacetate. 3-Chloro-2-methyldienelactone + H2O <=> 3-Chloro-2-methylmaleylacetate (R09220, EC 3.1.1.45). Catalysed by carboxymethylenebutenolidase: AB57_1970.
  2-Chloro-5-methyl-cis-dienelactone <=> 2-Chloro-5-methylmaleylacetate. 2-Chloro-5-methyl-cis-dienelactone + H2O <=> 2-Chloro-5-methylmaleylacetate (R09222, EC 3.1.1.45). Catalysed by carboxymethylenebutenolidase: AB57_1970.
  (R)-Lactate <=> Methylglyoxal. (R)-Lactate <=> Methylglyoxal + H2O (R09796, EC 4.2.1.130). Catalysed by D-lactate dehydratase / protein deglycase: AB57_3265.
  Links beta-Citronellol and (R)-(+)-Citronellal. beta-Citronellol + NAD+ <=> (R)-(+)-Citronellal + NADH + H+ (R10125, EC 1.1.1.-). Catalysed by citronellol/citronellal dehydrogenase: AB57_3460.
  Links (-)-Citronellol and (S)-(-)-Citronellal. (-)-Citronellol + NAD+ <=> (S)-(-)-Citronellal + NADH + H+ (R10126, EC 1.1.1.-). Catalysed by citronellol/citronellal dehydrogenase: AB57_3460.
  Methanesulfonic acid <=> Sulfite. Methanesulfonic acid + Reduced FMN + Oxygen <=> FMN + Sulfite + H2O + Formaldehyde (R10206, EC 1.14.14.34, 1.14.14.5). Catalysed by FMN reductase: AB57_3752; alkanesulfonate monooxygenase: AB57_0068.
  2-Aminoethylphosphonate <=> Phosphonoacetaldehyde. 2-Aminoethylphosphonate + Oxygen + H2O <=> Phosphonoacetaldehyde + Ammonia + Hydrogen peroxide (R13389, EC 1.5.3.27). Catalysed by 2-(methylaminoethyl)phosphonate oxidase: AB57_1571.
  3,24-Dioxocholest-4-en-26-oyl-CoA <=> 3-Oxochol-4-en-24-oyl-CoA. 3,24-Dioxocholest-4-en-26-oyl-CoA + CoA <=> 3-Oxochol-4-en-24-oyl-CoA + Propanoyl-CoA (R13467, EC 2.3.1.16). Catalysed by acetyl-CoA acyltransferase: fadA.
  3,22-Dioxochol-4-en-24-oyl-CoA <=> 3-Oxopregnene-20-carboxyl-CoA. 3,22-Dioxochol-4-en-24-oyl-CoA + CoA <=> 3-Oxopregnene-20-carboxyl-CoA + Acetyl-CoA (R13471, EC 2.3.1.16). Catalysed by acetyl-CoA acyltransferase: fadA.
  3-[(3aS,4S,5R,7aS)-5-Hydroxy-7a-methyl-1-oxooctahydro-1H-inden-4-yl]-3-oxopropanoyl-CoA <=> (3aS,4S,5R,7aS)-5-Hydroxy-7a-methyl-1-oxooctahydro-1H-indene-4-carboxyl-CoA + Acetyl-CoA. 3-[(3aS,4S,5R,7aS)-5-Hydroxy-7a-methyl-1-oxooctahydro-1H-inden-4-yl]-3-oxopropanoyl-CoA + CoA <=> (3aS,4S,5R,7aS)-5-Hydroxy-7a-methyl-1-oxooctahydro-1H-indene-4-carboxyl-CoA + Acetyl-CoA (R13479, EC 2.3.1.16). Catalysed by acetyl-CoA acyltransferase: fadA.
  9-Carboxy-6-methyl-3,7-dioxononanoyl-CoA <=> 7-Carboxy-4-methyl-5-oxoheptanoyl-CoA. 9-Carboxy-6-methyl-3,7-dioxononanoyl-CoA + CoA <=> 7-Carboxy-4-methyl-5-oxoheptanoyl-CoA + Acetyl-CoA (R13483, EC 2.3.1.16). Catalysed by acetyl-CoA acyltransferase: fadA.
  Guanidine <=> Carboxyguanidine. ATP + Guanidine + HCO3- <=> ADP + Orthophosphate + Carboxyguanidine (R13626, EC 6.3.4.26). Catalysed by urea/guanidine carboxylase: AB57_05465.
  Carboxyguanidine <=> Urea-1-carboxylate. Carboxyguanidine + H2O <=> Urea-1-carboxylate + Ammonia (R13628, EC 3.5.1.140). Catalysed by carboxyguanidine deiminase: AB57_1464; carboxyguanidine deiminase: AB57_1465.

## Other genes on the map
  AB57_3354: alpha-methylacyl-CoA racemase [K01796; EC 5.1.99.4]
  AB57_1851: ferredoxin, 2Fe-2S type, ISC system [K04755]
  AB57_3753: dimethyl sulfone monooxygenase SfnG [K17228; EC 1.14.14.35]
  AB57_1195: p-hydroxycinnamoyl CoA hydratase/lyase [K18383; EC 4.1.2.61]

## Modules complete in this genome
  Pentose phosphate pathway, non-oxidative phase, fructose-6P => ribose-5P (M00007)
  Benzoate degradation, benzoate => catechol / methylbenzoate => methylcatechol (M00551)
  Anthranilate degradation, anthranilate => catechol (M00637)
  Catechol ortho-cleavage, catechol => 3-oxoadipate (M00568)
  Phosphate acetyltransferase-acetate kinase pathway, acetyl-CoA => acetate (M00579)
  CAM (Crassulacean acid metabolism), dark (M00168)
  Methylcitrate cycle (M00982)
